Metabolic pathways - Campylobacter fetus subsp. testudinum 03-427 (part 4 of 5)
KEGG pathway camp01100
Organism: Campylobacter fetus subsp. testudinum 03-427 (Prokaryotes > Bacteria > Campylobacterota > Campylobacter)
Projected from a reference pathway through KEGG orthologs, so not all of it need apply to this organism.

## Isoleucine biosynthesis, pyruvate => 2-oxobutanoate (module M00535, partly present)
4. D-erythro-3-Methylmalate <=> 2-Oxobutanoate. 2-Oxobutanoate + CO2 + NADH + H+ <=> D-erythro-3-Methylmalate + NAD+ (R00994, EC 1.1.1.85). Catalysed by 3-isopropylmalate dehydrogenase: leuB.

## Thiamine salvage pathway, HMP/HET => TMP (module M00899, partly present)
1. 5-(2-Hydroxyethyl)-4-methylthiazole <=> 4-Methyl-5-(2-phosphooxyethyl)thiazole. Reaction R04448. No gene is listed for this step.
2. New starting compound: 4-Amino-5-hydroxymethyl-2-methylpyrimidine <=> 4-Amino-2-methyl-5-(phosphooxymethyl)pyrimidine. ATP + 4-Amino-5-hydroxymethyl-2-methylpyrimidine <=> ADP + 4-Amino-2-methyl-5-(phosphooxymethyl)pyrimidine (R03471, EC 2.7.1.49). Catalysed by hydroxymethylpyrimidine/phosphomethylpyrimidine kinase: thiD.
3. 4-Amino-2-methyl-5-(phosphooxymethyl)pyrimidine <=> 4-Amino-5-hydroxymethyl-2-methylpyrimidine diphosphate. Reaction R04509 (thiD), as in step 7 of module M00127.
4. 4-Amino-5-hydroxymethyl-2-methylpyrimidine diphosphate + 4-Methyl-5-(2-phosphooxyethyl)thiazole <=> Thiamin monophosphate. 4-Amino-5-hydroxymethyl-2-methylpyrimidine diphosphate + 4-Methyl-5-(2-phosphooxyethyl)thiazole <=> Diphosphate + Thiamin monophosphate (R03223, EC 2.5.1.3). Catalysed by thiamine-phosphate pyrophosphorylase: CFT03427_0763, thiE.

## UDP-Glc biosynthesis, Glc => UDP-Glc (module M00549, partly present)
1. alpha-D-Glucose <=> alpha-D-Glucose 6-phosphate. Reaction R01786 or R02189. No gene is listed for this step.
2. alpha-D-Glucose 6-phosphate <=> D-Glucose 1-phosphate. D-Glucose 1-phosphate <=> alpha-D-Glucose 6-phosphate (R00959, EC 5.4.2.2). Catalysed by phosphomannomutase / phosphoglucomutase: CFT03427_0108.
3. D-Glucose 1-phosphate <=> UDP-glucose. UTP + D-Glucose 1-phosphate <=> Diphosphate + UDP-glucose (R00289, EC 2.7.7.9). Catalysed by UTP--glucose-1-phosphate uridylyltransferase: galU (CFT03427_0083).

## Guanine ribonucleotide degradation, GMP => Urate (module M00959, partly present)
1. GMP <=> Guanosine. GMP + H2O <=> Guanosine + Orthophosphate (R01227, EC 3.1.3.5). Catalysed by 5'/3'-nucleotidase: surE; 5'-nucleotidase / UDP-sugar diphosphatase: ushA.
2. Guanosine <=> Guanine. Guanosine + Orthophosphate <=> Guanine + alpha-D-Ribose 1-phosphate (R02147, EC 2.4.2.1). Catalysed by purine-nucleoside/S-methyl-5'-thioadenosine phosphorylase / adenosine deaminase: CFT03427_1408.
3. Guanine <=> Xanthine. Reaction R01676. No gene is listed for this step.
4. Xanthine <=> Urate. Reaction R02103 or R02107. No gene is listed for this step.

## GDP-DDmanHep biosynthesis, sedoheptulose-7P => GDP-DDmanHep (module M01028, partly present)
1. Sedoheptulose 7-phosphate <=> D-glycero-alpha-D-manno-Heptose 7-phosphate (R09769, EC 5.3.1.28). Catalysed by D-sedoheptulose 7-phosphate isomerase: gmhA.
2. D-glycero-alpha-D-manno-Heptose 7-phosphate <=> D-glycero-alpha-D-manno-Heptose 1,7-bisphosphate. Reaction R09770. No gene is listed for this step.
3. D-glycero-alpha-D-manno-Heptose 1,7-bisphosphate <=> D-glycero-alpha-D-manno-Heptose 1-phosphate. D-glycero-alpha-D-manno-Heptose 1,7-bisphosphate + H2O <=> D-glycero-alpha-D-manno-Heptose 1-phosphate + Orthophosphate (R09771, EC 3.1.3.83). Catalysed by D-glycero-D-manno-heptose 1,7-bisphosphate phosphatase: gmhB.
4. D-glycero-alpha-D-manno-Heptose 1-phosphate <=> GDP-D-glycero-alpha-D-manno-heptose. Reaction R09772. No gene is listed for this step.

## UDP-GalNAcA biosynthesis, UDP-GlcNAc => UDP-GalNAcA (module M01036, partly present)
1. UDP-N-acetyl-alpha-D-glucosamine <=> UDP-N-acetyl-2-amino-2-deoxy-D-glucuronate. UDP-N-acetyl-alpha-D-glucosamine + 2 NAD+ + H2O <=> UDP-N-acetyl-2-amino-2-deoxy-D-glucuronate + 2 NADH + 2 H+ (R00421, EC 1.1.1.136). Catalysed by UDP-N-acetyl-D-glucosamine/UDP-N-acetyl-D-galactosamine dehydrogenase: CFT03427_1360.
2. UDP-N-acetyl-2-amino-2-deoxy-D-glucuronate <=> UDP-N-acetyl-D-galactosaminuronic acid. Reaction R08706. No gene is listed for this step.
3. From the substrate of step 1: UDP-N-acetyl-alpha-D-glucosamine <=> UDP-N-acetyl-D-galactosamine. Reaction R00418. No gene is listed for this step.
4. UDP-N-acetyl-D-galactosamine <=> UDP-N-acetyl-D-galactosaminuronic acid. UDP-N-acetyl-D-galactosamine + 2 NAD+ + H2O <=> UDP-N-acetyl-D-galactosaminuronic acid + 2 NADH + 2 H+ (R06894, EC 1.1.1.-). Catalysed by UDP-N-acetyl-D-glucosamine/UDP-N-acetyl-D-galactosamine dehydrogenase: CFT03427_1360.

## GDP-Man biosynthesis, Man => GDP-Man (module M01015, partly present)
1. D-Mannose <=> D-Mannose 6-phosphate. Reaction R01326. No gene is listed for this step.
2. D-Mannose 6-phosphate <=> D-Mannose 1-phosphate (R01818, EC 5.4.2.8). Catalysed by phosphomannomutase / phosphoglucomutase: CFT03427_0108.
3. D-Mannose 1-phosphate <=> GDP-mannose. GTP + D-Mannose 1-phosphate <=> Diphosphate + GDP-mannose (R00885, EC 2.7.7.13). Catalysed by mannose-1-phosphate guanylyltransferase: CFT03427_0109.

## Further reactions
- 3-Oxopropanoate <=> 3-Hydroxypropanoate. 3-Hydroxypropanoate + NADP+ <=> 3-Oxopropanoate + NADPH + H+ (R09289, EC 1.1.1.-). Catalysed by 3-hydroxy acid dehydrogenase / malonic semialdehyde reductase: CFT03427_0967.
- 2-Hydroxymuconate <=> gamma-Oxalocrotonate (R03966, EC 5.3.2.6). Catalysed by 4-oxalocrotonate tautomerase: CFT03427_0316, CFT03427_1435.
- 2-Hydroxy-5-methyl-cis,cis-muconate <=> 2-Oxo-5-methyl-cis-muconate (R05389, EC 5.3.2.6). Catalysed by 4-oxalocrotonate tautomerase: CFT03427_0316, CFT03427_1435.
- 2-Oxoglutarate <=> L-Glutamate. L-Glutamate + NADP+ + H2O <=> 2-Oxoglutarate + Ammonia + NADPH + H+ (R00248, EC 1.4.1.13, 1.4.1.4). Catalysed by glutamate dehydrogenase (NADP+): gdhA (CFT03427_1514); glutamate synthase (NADPH) large chain: gltB (CFT03427_1448); glutamate synthase (NADPH) small chain: gltD (CFT03427_1447).
- D-Erythrose 4-phosphate + Glycerone phosphate <=> Sedoheptulose 1,7-bisphosphate. Sedoheptulose 1,7-bisphosphate <=> Glycerone phosphate + D-Erythrose 4-phosphate (R01829, EC 4.1.2.13). Catalysed by fructose-bisphosphate aldolase, class II: fbaA.
- L-Methionine <=> S-Adenosyl-L-methionine. Orthophosphate + Diphosphate + S-Adenosyl-L-methionine <=> ATP + L-Methionine + H2O (R00177, EC 2.5.1.6). Catalysed by S-adenosylmethionine synthetase: metK (CFT03427_0711).
- 5'-Methylthioadenosine <=> 5-Methylthio-D-ribose. 5'-Methylthioadenosine + H2O <=> Adenine + 5-Methylthio-D-ribose (R01401, EC 3.2.2.9). Catalysed by adenosylhomocysteine/aminodeoxyfutalosine nucleosidase: pfs.
- 5'-Methylthioadenosine <=> S-Methyl-5-thio-D-ribose 1-phosphate. 5'-Methylthioadenosine + Orthophosphate <=> Adenine + S-Methyl-5-thio-D-ribose 1-phosphate (R01402, EC 2.4.2.28). Catalysed by purine-nucleoside/S-methyl-5'-thioadenosine phosphorylase / adenosine deaminase: CFT03427_1408.
- trans-Anhydromevalonate 5-phosphate <=> Isopentenyl phosphate. trans-Anhydromevalonate 5-phosphate <=> Isopentenyl phosphate + CO2 (R12895, EC 4.1.1.126). Catalysed by flavin prenyltransferase: ubiX (CFT03427_1614).
- 5-Oxopentanoate <=> Glutarate. 5-Oxopentanoate + NAD+ + H2O <=> Glutarate + NADH + H+ (R02401, EC 1.2.1.20). Catalysed by succinate-semialdehyde dehydrogenase / glutarate-semialdehyde dehydrogenase: gabD (CFT03427_0910).
- alpha-D-Glucose 6-phosphate <=> beta-D-Glucose 6-phosphate (R02739, EC 5.3.1.9). Catalysed by glucose-6-phosphate isomerase: pgi.
- 2-Phosphoglycolate <=> Glycolate. 2-Phosphoglycolate + H2O <=> Glycolate + Orthophosphate (R01334, EC 3.1.3.18). Catalysed by phosphoglycolate phosphatase: CFT03427_0400, CFT03427_0908.
- Glycolate + Oxygen <=> Glyoxylate + Hydrogen peroxide (R00475, EC 1.1.3.15). Catalysed by glycolate dehydrogenase FAD-linked subunit: CFT03427_0684; glycolate dehydrogenase iron-sulfur subunit: glpC (CFT03427_1527).
- D-Ribulose 1-phosphate <=> Glycerone phosphate. D-Ribulose 1-phosphate <=> Glycerone phosphate + Glycolaldehyde (R12696, EC 4.1.2.17). Catalysed by L-fuculose-phosphate aldolase: CFT03427_0573.
- Demethylmenaquinol <=> Menaquinol. Demethylmenaquinol + S-Adenosyl-L-methionine <=> Menaquinol + S-Adenosyl-L-homocysteine (R09736, EC 2.1.1.163). Catalysed by demethylmenaquinone methyltransferase / 2-methoxy-6-polyprenyl-1,4-benzoquinol methylase: ubiE (CFT03427_0263).
- 4-Hydroxybenzoate + all-trans-Polyprenyl diphosphate <=> 4-Hydroxy-3-polyprenylbenzoate. all-trans-Polyprenyl diphosphate + 4-Hydroxybenzoate <=> 4-Hydroxy-3-polyprenylbenzoate + Diphosphate (R05000, EC 2.5.1.39). Catalysed by 4-hydroxybenzoate polyprenyltransferase: ubiA (CFT03427_0225).
- 4-Hydroxy-3-polyprenylbenzoate <=> 2-Polyprenylphenol. 2-Polyprenylphenol + CO2 <=> 4-Hydroxy-3-polyprenylbenzoate (R04985, EC 4.1.1.98). Catalysed by 4-hydroxy-3-polyprenylbenzoate decarboxylase: menA (CFT03427_0594); flavin prenyltransferase: ubiX.
- 2-Methoxy-6-all-trans-polyprenyl-1,4-benzoquinol <=> 5-Methoxy-2-methyl-3-(all-trans-polyprenyl)benzene-1,4-diol. S-Adenosyl-L-methionine + 2-Methoxy-6-all-trans-polyprenyl-1,4-benzoquinol <=> S-Adenosyl-L-homocysteine + 5-Methoxy-2-methyl-3-(all-trans-polyprenyl)benzene-1,4-diol (R09737, EC 2.1.1.201). Catalysed by demethylmenaquinone methyltransferase / 2-methoxy-6-polyprenyl-1,4-benzoquinol methylase: ubiE.
- Coproporphyrin III <=> Fe-coproporphyrin III. Fe-coproporphyrin III + 2 H+ <=> Coproporphyrin III + Fe2+ (R11329, EC 4.99.1.9). Catalysed by protoporphyrin/coproporphyrin ferrochelatase: hemH.
- (Z)-But-2-ene-1,2,3-tricarboxylate <=> (2S,3R)-3-Hydroxybutane-1,2,3-tricarboxylate. (2S,3R)-3-Hydroxybutane-1,2,3-tricarboxylate <=> (Z)-But-2-ene-1,2,3-tricarboxylate + H2O (R04425, EC 4.2.1.99). Catalysed by aconitate hydratase 2 / 2-methylisocitrate dehydratase: acnB.
- L-Leucine <=> 4-Methyl-2-oxopentanoate. L-Leucine + 2-Oxoglutarate <=> 4-Methyl-2-oxopentanoate + L-Glutamate (R01090, EC 2.6.1.42). Catalysed by branched-chain amino acid aminotransferase: ilvE.
- Oxaloacetate <=> L-Aspartate. L-Aspartate + 2-Oxoglutarate <=> Oxaloacetate + L-Glutamate (R00355, EC 2.6.1.1). Catalysed by aspartate aminotransferase: aspB.
- Anthraniloyl-CoA <=> 2-Methylquinolin-4-ol. Anthraniloyl-CoA + 2 Malonyl-CoA <=> 2-Methylquinolin-4-ol + 3 CO2 + 3 CoA (R12049, EC 2.3.1.-). Catalysed by acyl carrier protein: acpP1 (CFT03427_1326).
- Indoleglycerol phosphate <=> Indole. Indoleglycerol phosphate <=> Indole + D-Glyceraldehyde 3-phosphate (R02340, EC 4.2.1.20). Catalysed by tryptophan synthase alpha chain: trpA; tryptophan synthase beta chain: trpB.
- Hydroxylamine <=> Nitrite. Hydroxylamine + H2O + 4 Ferricytochrome c <=> Nitrite + 4 Ferrocytochrome c + 5 H+ (R10164, EC 1.7.2.6). Catalysed by hydroxylamine dehydrogenase: CFT03427_0792.
- Nitrous oxide <=> Nitrogen. Nitrogen + 2 Ferricytochrome c + H2O <=> Nitrous oxide + 2 Ferrocytochrome c + 2 H+ (R02804, EC 1.7.2.4). Catalysed by nitrous-oxide reductase: nosZ (CFT03427_0449).
- L-Histidine <=> Urocanate. L-Histidine <=> Urocanate + Ammonia (R01168, EC 4.3.1.3). Catalysed by histidine ammonia-lyase: CFT03427_0140.
- L-Threonine <=> 2-Oxobutanoate. L-Threonine <=> 2-Oxobutanoate + Ammonia (R00996, EC 4.3.1.19). Catalysed by threonine dehydratase: ilvA (CFT03427_0733).
- S-Adenosyl-L-homocysteine <=> S-Ribosyl-L-homocysteine. S-Adenosyl-L-homocysteine + H2O <=> S-Ribosyl-L-homocysteine + Adenine (R00194, EC 3.2.2.9). Catalysed by adenosylhomocysteine/aminodeoxyfutalosine nucleosidase: pfs.
- S-Ribosyl-L-homocysteine <=> L-Homocysteine. S-Ribosyl-L-homocysteine <=> (S)-4,5-Dihydroxypentane-2,3-dione + L-Homocysteine (R01291, EC 4.4.1.21). Catalysed by S-ribosylhomocysteine lyase: luxS (CFT03427_0118).
- 7,8-Dihydroneopterin 3'-triphosphate <=> 6-Pyruvoyltetrahydropterin. 7,8-Dihydroneopterin 3'-triphosphate <=> 6-Pyruvoyltetrahydropterin + Triphosphate (R04286, EC 4.2.3.12). Catalysed by 6-pyruvoyltetrahydropterin/6-carboxytetrahydropterin synthase: queD.
- 6-Amino-6-deoxyfutalosine <=> Futalosine. 6-Amino-6-deoxyfutalosine + H2O <=> Futalosine + Ammonia (R10695, EC 3.5.4.40). Catalysed by aminodeoxyfutalosine deaminase: CFT03427_1464.
- Ammonia <=> L-Glutamine. ATP + L-Glutamate + Ammonia <=> ADP + Orthophosphate + L-Glutamine (R00253, EC 6.3.1.2). Catalysed by glutamine synthetase: glnA (CFT03427_1033).
- (2R)-3-Sulfolactate <=> 3-Sulfopyruvate. (2R)-3-Sulfolactate + NAD+ <=> 3-Sulfopyruvate + NADH + H+ (R07136, EC 1.1.1.37). Catalysed by malate dehydrogenase: mdh.
- D-Altronate <=> 2-Dehydro-3-deoxy-D-gluconate. D-Altronate <=> 2-Dehydro-3-deoxy-D-gluconate + H2O (R01540, EC 4.2.1.7). Catalysed by altronate dehydratase large subunit: uxaA (CFT03427_1044).
- 1-Dephospho-KDO2-lipid A <=> 1-PEtN-KDO2-lipid A. Phosphatidylethanolamine + 1-Dephospho-KDO2-lipid A <=> Diacylglycerol + 1-PEtN-KDO2-lipid A (R12202, EC 2.7.8.43). Catalysed by lipid A ethanolaminephosphotransferase: eptA (CFT03427_1669).
- L-Serine <=> Pyruvate. L-Serine <=> Pyruvate + Ammonia (R00220, EC 4.3.1.19). Catalysed by threonine dehydratase: ilvA.
- 8-Amino-7-(carboxyamino)nonanoate <=> Dethiobiotin. 8-Amino-7-(carboxyamino)nonanoate + ATP <=> Dethiobiotin + ADP + Orthophosphate (R12934, EC 6.3.3.3). Catalysed by dethiobiotin synthetase: bioD.
- L-Arginine <=> Agmatine. L-Arginine <=> Agmatine + CO2 (R00566, EC 4.1.1.19). Catalysed by arginine decarboxylase: speA (CFT03427_0891).
- (S)-Malate <=> Pyruvate + CO2. (S)-Malate + NADP+ <=> Pyruvate + CO2 + NADPH + H+ (R00216, EC 1.1.1.40). Catalysed by malate dehydrogenase (oxaloacetate-decarboxylating)(NADP+): mez (CFT03427_1517).
- Sulfate <=> Adenylyl sulfate. ATP + Sulfate <=> Diphosphate + Adenylyl sulfate (R00529, EC 2.7.7.4). Catalysed by sulfate adenylyltransferase: sat (CFT03427_0416).
- UDP-alpha-D-galactose <=> UDP-glucose. UDP-glucose <=> UDP-alpha-D-galactose (R00291, EC 5.1.3.2). Catalysed by UDP-glucose 4-epimerase: gne (CFT03427_1355).
- 1-Acyl-sn-glycerol 3-phosphate <=> Phosphatidate. Phosphatidate + CoA <=> 1-Acyl-sn-glycerol 3-phosphate + Acyl-CoA (R02241, EC 2.3.1.51). Catalysed by 1-acyl-sn-glycerol-3-phosphate acyltransferase: plsC (CFT03427_0942).
- (S)-1-Pyrroline-5-carboxylate <=> L-Proline. L-Proline + NAD+ <=> (S)-1-Pyrroline-5-carboxylate + NADH + H+ (R01248, EC 1.5.1.2). Catalysed by pyrroline-5-carboxylate reductase: proC.
- Prephenate <=> Phenylpyruvate. Prephenate <=> Phenylpyruvate + H2O + CO2 (R01373, EC 4.2.1.51). Catalysed by chorismate mutase / prephenate dehydratase: pheA.
- Phenylpyruvate <=> L-Phenylalanine. L-Phenylalanine + 2-Oxoglutarate <=> Phenylpyruvate + L-Glutamate (R00694, EC 2.6.1.1, 2.6.1.9). Catalysed by aspartate aminotransferase: aspB; histidinol-phosphate aminotransferase: hisC.
- Succinate semialdehyde <=> Succinate. Succinate semialdehyde + NAD+ + H2O <=> Succinate + NADH + H+ (R00713, EC 1.2.1.16). Catalysed by succinate-semialdehyde dehydrogenase / glutarate-semialdehyde dehydrogenase: gabD.
- Succinate semialdehyde <=> Succinate. Succinate semialdehyde + NADP+ + H2O <=> Succinate + NADPH + H+ (R00714, EC 1.2.1.16, 1.2.1.79). Catalysed by succinate-semialdehyde dehydrogenase / glutarate-semialdehyde dehydrogenase: gabD.
- L-Arogenate <=> L-Phenylalanine. L-Arogenate <=> L-Phenylalanine + H2O + CO2 (R00691, EC 4.2.1.51). Catalysed by chorismate mutase / prephenate dehydratase: pheA.
- D-Glucose 1-phosphate <=> D-Glucose 6-phosphate (R08639, EC 5.4.2.2). Catalysed by phosphomannomutase / phosphoglucomutase: CFT03427_0108.
- Hexadecanoic acid <=> Palmitoyl-CoA. ATP + Hexadecanoic acid + CoA <=> AMP + Palmitoyl-CoA + Diphosphate (R01280, EC 6.2.1.3). Catalysed by long-chain-fatty-acid---CoA ligase: CFT03427_1620.
- Ubiquinone + NADH + H+ => Ubiquinol + NAD+. Ubiquinone + NADH + H+ + 4 H+ <=> Ubiquinol + NAD+ + 4 H+ (R11945, EC 7.1.1.2). Catalysed by NADH-quinone oxidoreductase subunit A: nuoA (CFT03427_0167); NADH-quinone oxidoreductase subunit B: nuoB (CFT03427_0168); NADH-quinone oxidoreductase subunit E: nuoE (CFT03427_0170); NADH-quinone oxidoreductase subunit F: nuoF (CFT03427_0171), CFT03427_1591; NADH-quinone oxidoreductase subunit G: nuoG (CFT03427_0172); NADH-quinone oxidoreductase subunit H: nuoH (CFT03427_0173); NADH-quinone oxidoreductase subunit I: nuoI (CFT03427_0174); NADH-quinone oxidoreductase subunit J: nuoJ (CFT03427_0175); NADH-quinone oxidoreductase subunit K: nuoK (CFT03427_0176); NADH-quinone oxidoreductase subunit L: nuoL (CFT03427_0177); NADH-quinone oxidoreductase subunit M: nuoM (CFT03427_0178); NADH-quinone oxidoreductase subunit N: nuoN (CFT03427_0179); NADH-quinone oxidoreductase subunit C/D: nuoCD (CFT03427_0169).
- D-Ribose 5-phosphate <=> 5-Phospho-alpha-D-ribose 1-diphosphate. ATP + D-Ribose 5-phosphate <=> AMP + 5-Phospho-alpha-D-ribose 1-diphosphate (R01049, EC 2.7.6.1). Catalysed by ribose-phosphate pyrophosphokinase: prs (CFT03427_1437).
- Malonyl-[acyl-carrier protein] + Hexadecanoyl-[acp] <=> 3-Oxostearoyl-[acp]. Hexadecanoyl-[acp] + Malonyl-[acyl-carrier protein] <=> 3-Oxostearoyl-[acp] + Acyl-carrier protein + CO2 (R07762, EC 2.3.1.179). Catalysed by 3-oxoacyl-[acyl-carrier-protein] synthase II: fabF.
- 3-Oxostearoyl-[acp] <=> (3R)-3-Hydroxyoctadecanoyl-[acyl-carrier protein]. 3-Oxostearoyl-[acp] + NADPH + H+ <=> (3R)-3-Hydroxyoctadecanoyl-[acyl-carrier protein] + NADP+ (R07763, EC 1.1.1.100). Catalysed by 3-oxoacyl-[acyl-carrier protein] reductase: fabG.
- (3R)-3-Hydroxyoctadecanoyl-[acyl-carrier protein] <=> (2E)-Octadecenoyl-[acp]. (3R)-3-Hydroxyoctadecanoyl-[acyl-carrier protein] <=> (2E)-Octadecenoyl-[acp] + H2O (R07764, EC 2.3.1.-, 4.2.1.-). Catalysed by 3-hydroxyacyl-[acyl-carrier-protein] dehydratase: fabZ.
- (2E)-Octadecenoyl-[acp] <=> Octadecanoyl-[acyl-carrier protein]. (2E)-Octadecenoyl-[acp] + NADH + H+ <=> Octadecanoyl-[acyl-carrier protein] + NAD+ (R07765, EC 1.3.1.9). Catalysed by enoyl-[acyl-carrier protein] reductase I: fabI.
- CoA <=> Acyl-carrier protein. CoA + Apo-[acyl-carrier protein] <=> Adenosine 3',5'-bisphosphate + Acyl-carrier protein (R01625, EC 2.7.8.7). Catalysed by holo-[acyl-carrier protein] synthase: acpS (CFT03427_0915).
- Propanoyl-CoA <=> Propanoyl phosphate. Propanoyl-CoA + Orthophosphate <=> Propanoyl phosphate + CoA (R00921, EC 2.3.1.8). Catalysed by phosphate acetyltransferase: pta.
- Fumarate <=> L-Aspartate. L-Aspartate <=> Fumarate + Ammonia (R00490, EC 4.3.1.1). Catalysed by aspartate ammonia-lyase: aspA (CFT03427_1595).
- L-Glutamate <=> L-Glutamine. L-Glutamine + H2O <=> L-Glutamate + Ammonia (R00256, EC 3.5.1.2, 6.3.5.5). Catalysed by carbamoyl-phosphate synthase large subunit: carB; carbamoyl-phosphate synthase small subunit: carA; phosphoribosylformylglycinamidine synthase subunit PurQ / glutaminase: purQ.
- L-Glutamate <=> D-Glutamate (R00260, EC 5.1.1.3). Catalysed by glutamate racemase: murI (CFT03427_0593).
- 2-Oxoglutarate <=> L-Glutamate. 2 L-Glutamate + NADP+ <=> L-Glutamine + 2-Oxoglutarate + NADPH + H+ (R00114, EC 1.4.1.13). Catalysed by glutamate synthase (NADPH) large chain: gltB; glutamate synthase (NADPH) small chain: gltD.
- L-Glutamate <=> (S)-1-Pyrroline-5-carboxylate. (S)-1-Pyrroline-5-carboxylate + NAD+ + 2 H2O <=> L-Glutamate + NADH + H+ (R00707, EC 1.2.1.88). Catalysed by RHH-type transcriptional regulator, proline utilization regulon repressor / proline dehydrogenase / delta 1-pyrroline-5-carboxylate dehydrogenase: putA.
- (4R)-4-Hydroxy-2-oxoglutarate <=> L-erythro-4-Hydroxyglutamate. L-erythro-4-Hydroxyglutamate + 2-Oxoglutarate <=> (4R)-4-Hydroxy-2-oxoglutarate + L-Glutamate (R05052, EC 2.6.1.1). Catalysed by aspartate aminotransferase: aspB.
- L-erythro-4-Hydroxyglutamate <=> L-1-Pyrroline-3-hydroxy-5-carboxylate. L-1-Pyrroline-3-hydroxy-5-carboxylate + NAD+ + 2 H2O <=> L-erythro-4-Hydroxyglutamate + NADH + H+ (R04444, EC 1.2.1.88). Catalysed by RHH-type transcriptional regulator, proline utilization regulon repressor / proline dehydrogenase / delta 1-pyrroline-5-carboxylate dehydrogenase: putA.
- L-erythro-4-Hydroxyglutamate <=> L-1-Pyrroline-3-hydroxy-5-carboxylate. L-1-Pyrroline-3-hydroxy-5-carboxylate + NADP+ + 2 H2O <=> L-erythro-4-Hydroxyglutamate + NADPH + H+ (R04445, EC 1.2.1.88). Catalysed by RHH-type transcriptional regulator, proline utilization regulon repressor / proline dehydrogenase / delta 1-pyrroline-5-carboxylate dehydrogenase: putA.
- L-erythro-4-Hydroxyglutamate <=> L-4-Hydroxyglutamate semialdehyde. L-erythro-4-Hydroxyglutamate + NADH + H+ <=> L-4-Hydroxyglutamate semialdehyde + NAD+ + H2O (R05051, EC 1.2.1.88). Catalysed by RHH-type transcriptional regulator, proline utilization regulon repressor / proline dehydrogenase / delta 1-pyrroline-5-carboxylate dehydrogenase: putA.
- (4R)-4-Hydroxy-2-oxoglutarate <=> L-erythro-4-Hydroxyglutamate. D-Aspartate + (4R)-4-Hydroxy-2-oxoglutarate <=> Oxaloacetate + L-erythro-4-Hydroxyglutamate (R05053, EC 2.6.1.21). Catalysed by D-alanine transaminase: CFT03427_0568.
- Glyoxylate <=> Glycolate. Glycolate + Acceptor <=> Glyoxylate + Reduced acceptor (R00476, EC 1.1.99.14). Catalysed by glycolate dehydrogenase FAD-linked subunit: CFT03427_0684; glycolate dehydrogenase iron-sulfur subunit: glpC.
- Glycolaldehyde <=> Glycolate. Glycolaldehyde + NAD+ + H2O <=> Glycolate + NADH + H+ (R01333, EC 1.2.1.21). Catalysed by lactaldehyde dehydrogenase / glycolaldehyde dehydrogenase: aldA (CFT03427_0071).
- Ammonia <=> Hydroxylamine. Ammonia + NAD+ + H2O <=> Hydroxylamine + NADH + H+ (R00143, EC 1.7.99.1). Catalysed by hydroxylamine reductase: CFT03427_0911.
- alpha-Aminopropiononitrile <=> Alanine. alpha-Aminopropiononitrile + 2 H2O <=> Alanine + Ammonia (R03542, EC 3.5.5.1). Catalysed by nitrilase: CFT03427_0618.
- gamma-Amino-gamma-cyanobutanoate <=> Glutamate. gamma-Amino-gamma-cyanobutanoate + 2 H2O <=> Glutamate + Ammonia (R01887, EC 3.5.5.1). Catalysed by nitrilase: CFT03427_0618.
- Methylglyoxal <=> Pyruvate. Methylglyoxal + NAD+ + H2O <=> Pyruvate + NADH + H+ (R00203, EC 1.2.1.22). Catalysed by lactaldehyde dehydrogenase / glycolaldehyde dehydrogenase: aldA.
- L-Cysteate <=> 3-Sulfopyruvate. L-Cysteate + 2-Oxoglutarate <=> 3-Sulfopyruvate + L-Glutamate (R02433, EC 2.6.1.1). Catalysed by aspartate aminotransferase: aspB.
- Pyruvate <=> D-Alanine. D-Alanine + 2-Oxoglutarate <=> Pyruvate + D-Glutamate (R01148, EC 2.6.1.21). Catalysed by D-alanine transaminase: CFT03427_0568.
- D-Alanine <=> D-Alanyl-D-alanine. ATP + 2 D-Alanine <=> ADP + Orthophosphate + D-Alanyl-D-alanine (R01150, EC 6.3.2.4). Catalysed by D-alanine-D-alanine ligase: ddlA (CFT03427_0802).
- Pyruvate <=> D-Alanine. D-Amino acid + Pyruvate <=> 2-Oxo acid + D-Alanine (R01344, EC 2.6.1.21). Catalysed by D-alanine transaminase: CFT03427_0568.
- 3-Sulfinylpyruvate <=> 3-Sulfino-L-alanine. 3-Sulfino-L-alanine + 2-Oxoglutarate <=> 3-Sulfinylpyruvate + L-Glutamate (R02619, EC 2.6.1.1). Catalysed by aspartate aminotransferase: aspB.
- L-Cysteine + [Enzyme]-cysteine <=> [Enzyme]-S-sulfanylcysteine. [Enzyme]-cysteine + L-Cysteine <=> [Enzyme]-S-sulfanylcysteine + L-Alanine (R07460, EC 2.8.1.7). Catalysed by cysteine desulfurase: iscS (CFT03427_1649).
- Mercaptopyruvate <=> L-Cysteine. L-Cysteine + 2-Oxoglutarate <=> Mercaptopyruvate + Glutamate (R00896, EC 2.6.1.1). Catalysed by aspartate aminotransferase: aspB.
- Methylglyoxal <=> Hydroxyacetone. Methylglyoxal + NADPH + H+ <=> Hydroxyacetone + NADP+ (R02528, EC 1.1.1.-). Catalysed by NADP-dependent alcohol dehydrogenase: CFT03427_0230.
- Phosphoenolpyruvate <=> Pyruvate. Nucleoside triphosphate + Pyruvate <=> NDP + Phosphoenolpyruvate (R02320, EC 2.7.1.40). Catalysed by pyruvate kinase: pykF.
- D-Glutamate <=> D-Glutamine. D-Glutamine + H2O <=> D-Glutamate + Ammonia (R01579, EC 3.5.1.2). Catalysed by phosphoribosylformylglycinamidine synthase subunit PurQ / glutaminase: purQ.
- (9Z,12Z,15Z)-Octadecatrienoic acid <=> Phosphatidylcholine. Phosphatidylcholine + H2O <=> 1-Acyl-sn-glycero-3-phosphocholine + (9Z,12Z,15Z)-Octadecatrienoic acid (R07859, EC 3.1.1.4). Catalysed by phospholipase A1/A2: pldA (CFT03427_0207).
- (9Z,12Z,15Z)-Octadecatrienoic acid <=> Phosphatidylcholine. Phosphatidylcholine + H2O <=> 2-Acyl-sn-glycero-3-phosphocholine + (9Z,12Z,15Z)-Octadecatrienoic acid (R07860, EC 3.1.1.32). Catalysed by phospholipase A1/A2: pldA.
- D-Phenylalanine <=> Phenylpyruvate. D-Phenylalanine + 2-Oxoglutarate <=> Phenylpyruvate + D-Glutamate (R01582, EC 2.6.1.21). Catalysed by D-alanine transaminase: CFT03427_0568.
- Itaconate <=> Itaconyl-CoA. ATP + Itaconate + CoA <=> ADP + Orthophosphate + Itaconyl-CoA (R02404, EC 6.2.1.5). Catalysed by succinyl-CoA synthetase alpha subunit: sucD; succinyl-CoA synthetase beta subunit: sucC.
- GTP <=> Guanosine 3'-diphosphate 5'-triphosphate. ATP + GTP <=> AMP + Guanosine 3'-diphosphate 5'-triphosphate (R00429, EC 2.7.6.5). Catalysed by GTP diphosphokinase / guanosine-3',5'-bis(diphosphate) 3'-diphosphatase: spoT (CFT03427_1183).
- Guanosine 3'-diphosphate 5'-triphosphate <=> Guanosine 3',5'-bis(diphosphate). Guanosine 3'-diphosphate 5'-triphosphate + H2O <=> Guanosine 3',5'-bis(diphosphate) + Orthophosphate (R03409, EC 3.6.1.11, 3.6.1.40). Catalysed by exopolyphosphatase / guanosine-5'-triphosphate,3'-diphosphate pyrophosphatase: gppA (CFT03427_0252), CFT03427_0995.
- Guanosine 3',5'-bis(diphosphate) <=> GDP. Guanosine 3',5'-bis(diphosphate) + H2O <=> GDP + Diphosphate (R00336, EC 3.1.7.2). Catalysed by GTP diphosphokinase / guanosine-3',5'-bis(diphosphate) 3'-diphosphatase: spoT.
- GDP <=> GTP. GTP + Pyruvate <=> GDP + Phosphoenolpyruvate (R00430, EC 2.7.1.40). Catalysed by pyruvate kinase: pykF.
- 3',5'-Cyclic GMP <=> GMP. 3',5'-Cyclic GMP + H2O <=> GMP (R01234, EC 3.1.4.17). Catalysed by 3',5'-cyclic-nucleotide phosphodiesterase: CFT03427_1074.
- Guanine <=> GMP. GMP + Diphosphate <=> Guanine + 5-Phospho-alpha-D-ribose 1-diphosphate (R01229, EC 2.4.2.22). Catalysed by xanthine phosphoribosyltransferase: CFT03427_0586.
- Xanthine <=> Xanthosine 5'-phosphate. Xanthosine 5'-phosphate + Diphosphate <=> Xanthine + 5-Phospho-alpha-D-ribose 1-diphosphate (R02142, EC 2.4.2.22). Catalysed by xanthine phosphoribosyltransferase: CFT03427_0586.
- Xanthosine 5'-phosphate <=> Xanthosine. Xanthosine 5'-phosphate + H2O <=> Xanthosine + Orthophosphate (R02719, EC 3.1.3.5). Catalysed by 5'/3'-nucleotidase: surE; 5'-nucleotidase / UDP-sugar diphosphatase: ushA.
- dGTP <=> dGMP. dGTP + H2O <=> dGMP + Diphosphate (R01855, EC 3.6.1.-). Catalysed by XTP/dITP diphosphohydrolase: CFT03427_0281.
- Deoxyguanosine <=> dGMP. dGMP + H2O <=> Deoxyguanosine + Orthophosphate (R01968, EC 3.1.3.5). Catalysed by 5'/3'-nucleotidase: surE; 5'-nucleotidase / UDP-sugar diphosphatase: ushA.
- GTP <=> dGTP. GTP + Formate <=> dGTP + CO2 + H2O (R11633, EC 1.1.98.6). Catalysed by ribonucleoside-triphosphate reductase (formate): nrdD1 (CFT03427_0020).
- Tetrahydrofolate <=> 10-Formyltetrahydrofolate. 10-Formyltetrahydrofolate + H2O <=> Formate + Tetrahydrofolate (R00944, EC 3.5.1.10). Catalysed by formyltetrahydrofolate deformylase: purU (CFT03427_0816).
- Folinic acid <=> 5,10-Methenyltetrahydrofolate. ATP + Folinic acid + H+ <=> ADP + Orthophosphate + 5,10-Methenyltetrahydrofolate (R02301, EC 6.3.3.2). Catalysed by 5-formyltetrahydrofolate cyclo-ligase: CFT03427_0505.
- Tetrahydrofolate <=> 10-Formyltetrahydrofolate. L-Methionyl-tRNA + 10-Formyltetrahydrofolate <=> Tetrahydrofolate + N-Formylmethionyl-tRNA (R03940, EC 2.1.2.9). Catalysed by methionyl-tRNA formyltransferase: fmt (CFT03427_1494), CFT03427_1556.
- Tetrahydrofolate <=> 5,10-Methenyltetrahydrofolate. 5'-Phosphoribosylglycinamide + 5,10-Methenyltetrahydrofolate + H2O <=> 5'-Phosphoribosyl-N-formylglycinamide + Tetrahydrofolate (R04326, EC 2.1.2.2). Catalysed by phosphoribosylglycinamide formyltransferase 1: purN.
- L-Methionine <=> Methanethiol. O-Acetyl-L-homoserine + Methanethiol <=> L-Methionine + Acetate (R00651, EC 2.5.1.49). Catalysed by O-acetylhomoserine (thiol)-lyase: metY (CFT03427_0912).
- Adenylyl sulfate <=> P1,P4-Bis(5'-adenosyl)tetraphosphate. Adenylyl sulfate + ATP <=> Sulfate + P1,P4-Bis(5'-adenosyl)tetraphosphate (R01618, EC 2.7.7.53). Catalysed by ATP adenylyltransferase: CFT03427_0644.
- Adenosine <=> Adenine. Adenosine + Orthophosphate <=> Adenine + alpha-D-Ribose 1-phosphate (R01561, EC 2.4.2.1). Catalysed by purine-nucleoside/S-methyl-5'-thioadenosine phosphorylase / adenosine deaminase: CFT03427_1408.
- AMP <=> Adenine. AMP + Diphosphate <=> Adenine + 5-Phospho-alpha-D-ribose 1-diphosphate (R00190, EC 2.4.2.7). Catalysed by adenine phosphoribosyltransferase: apt (CFT03427_1147).
- P1,P4-Bis(5'-adenosyl)tetraphosphate <=> ADP. ADP + ATP <=> Orthophosphate + P1,P4-Bis(5'-adenosyl)tetraphosphate (R00126, EC 2.7.7.53). Catalysed by ATP adenylyltransferase: CFT03427_0644.
- 3',5'-Cyclic AMP <=> AMP. 3',5'-Cyclic AMP + H2O <=> AMP (R00191, EC 3.1.4.17). Catalysed by 3',5'-cyclic-nucleotide phosphodiesterase: CFT03427_1074.
- dATP <=> dADP. dATP + Pyruvate <=> dADP + Phosphoenolpyruvate (R01138, EC 2.7.1.40). Catalysed by pyruvate kinase: pykF.
- dADP <=> dAMP. ATP + dAMP <=> ADP + dADP (R01547, EC 2.7.4.3). Catalysed by adenylate kinase: adk.
- dAMP <=> Deoxyadenosine. dAMP + H2O <=> Deoxyadenosine + Orthophosphate (R02088, EC 3.1.3.5). Catalysed by 5'/3'-nucleotidase: surE; 5'-nucleotidase / UDP-sugar diphosphatase: ushA.
- ATP <=> dATP. ATP + Formate <=> dATP + CO2 + H2O (R11634, EC 1.1.98.6). Catalysed by ribonucleoside-triphosphate reductase (formate): nrdD1.
- 1-(5'-Phosphoribosyl)-5-amino-4-imidazolecarboxamide <=> 5-Amino-4-imidazolecarboxyamide. 1-(5'-Phosphoribosyl)-5-amino-4-imidazolecarboxamide + Diphosphate <=> 5-Amino-4-imidazolecarboxyamide + 5-Phospho-alpha-D-ribose 1-diphosphate (R04378, EC 2.4.2.7). Catalysed by adenine phosphoribosyltransferase: apt.
- Dimethylallyl diphosphate <=> tRNA containing 6-isopentenyladenosine. Dimethylallyl diphosphate + tRNA adenine <=> Diphosphate + tRNA containing 6-isopentenyladenosine (R01122, EC 2.5.1.75). Catalysed by tRNA dimethylallyltransferase: miaA (CFT03427_0224).
